EMBL GEMs Massilibacterium senegalense mt8: Methionine Metabolism
Organism: Massilibacterium senegalense mt8
18 reactions and 12 genes.
The model file names no subsystems; reactions are grouped by the subsystem or pathway that their identifiers have in BiGG, VMH, KEGG or MetaCyc, so a group may be only a fragment of its pathway.

reaction | equation | compartment | EC | gene rule | PMID
Homoserine O trans acetylase | Acetyl-CoA + L-Homoserine ⇌ CoA + O Acetyl L homoserine | cytosol | 2.3.1.31 | WP_062197993.1 or WP_062199568.1 | -
O acetylhomoserine  thiol  lyase | Hydrogen sulfide + O Acetyl L homoserine → Acetate + H+ + L-Homocysteine | cytosol | 2.5.1.49 | WP_062197454.1 or WP_062199568.1 | -
Methionine synthase | 5-Methyltetrahydrofolate + L-Homocysteine → H+ + L-Methionine + 5,6,7,8-Tetrahydrofolate | cytosol | 2.1.1.13 | WP_062197331.1 or WP_062198305.1 or WP_062200407.1 | -
Methionine adenosyltransferase | ATP + H2O + L-Methionine → S-Adenosyl-L-methionine + Phosphate + Diphosphate | cytosol | 2.5.1.6 | WP_062199338.1 | -
Cytosine 5 methyltransferase | S-Adenosyl-L-methionine + Cytosine ⇌ S-Adenosyl-L-homocysteine + H+ + 5-Methylcytosine | cytosol | 2.1.1.37 | WP_062200494.1 | -
S-adenosylhomocysteine nucleosidase | S-Adenosyl-L-homocysteine + H2O → Adenine + S-Ribosyl-L-homocysteine | cytosol | 3.2.2.9 | WP_062198792.1 | -
S-ribosylhomocysteine cleavage enzyme | S-Ribosyl-L-homocysteine → 4,5-dihydroxy-2,3-pentanedione + L-Homocysteine | cytosol | 4.4.1.21 | WP_062201250.1 | -
4,5-dihydroxy-2,3-pentanedione cyclization (spontaneous) | 4,5-dihydroxy-2,3-pentanedione → H2O + 4-hydroxy-5-methyl-3(2H)-furanone | cytosol | - | none (spontaneous) | -
METS | 5-Methyltetrahydrofolate + L-Homocysteine → L-Methionine + 5,6,7,8-Tetrahydrofolate | cytosol | 2.1.1.13 | WP_062198305.1 | -
Methionine g lyase | H2O + L-Methionine → 2-Oxobutanoate + Ammonium + Methanethiol | cytosol | 4.4.1.11 | WP_062197944.1 | -
Metb1 | L-Cysteine + O Acetyl L homoserine → Acetate + L-Cystathionine + H+ | cytosol | 2.5.1.48 | WP_062197454.1 | -
Cystathionine g lyase | L-Cystathionine + H2O → 2-Oxobutanoate + L-Cysteine + Ammonium | cytosol | 4.4.1.1 | WP_062197454.1 | -
O-succinylhomoserine lyase (L-cysteine) | L-Cysteine + O-Succinyl-L-homoserine → L-Cystathionine + H+ + Succinate | cytosol | 2.5.1.48 | WP_062197454.1 or WP_062199568.1 | -
Cystathionine b-lyase | L-Cystathionine + H2O → L-Homocysteine + Ammonium + Pyruvate | cytosol | 4.4.1.8 | WP_062197280.1 or WP_062197454.1 or WP_062199568.1 | -
Homoserine O-succinyltransferase | L-Homoserine + Succinyl-CoA → CoA + O-Succinyl-L-homoserine | cytosol | 2.3.1.46 | WP_062197993.1 | -
O succinylhomoserine lyase  H2S | Hydrogen sulfide + O-Succinyl-L-homoserine → L-Homocysteine + Succinate | cytosol | 2.5.1.-, 2.5.1.48 | WP_062197454.1 | -
O-succinylhomoserine lyase (H2S) | Hydrogen sulfide + O-Succinyl-L-homoserine → H+ + L-Homocysteine + Succinate | cytosol | 2.5.1.48 | WP_062197454.1 or WP_062199568.1 | -
O succinylhomoserine lyase  elimination   reversible | H2O + O-Succinyl-L-homoserine → 2-Oxobutanoate + H+ + Ammonium + Succinate | cytosol | 4.2.99.9 | WP_062197454.1 | -

Genes: WP_062198792.1, WP_062197454.1, WP_062199568.1, WP_062197280.1, WP_062200494.1, WP_062197993.1, WP_062199338.1, WP_062197944.1, WP_062197331.1, WP_062198305.1, WP_062200407.1, WP_062201250.1